Bacterial chemotaxis - Escherichia coli UMNK88 (ETEC, porcine)
KEGG pathway eun02030
Organism: Escherichia coli UMNK88 (ETEC, porcine) (Prokaryotes > Bacteria > Enterobacteria > Escherichia)
The steps and any description are KEGG's general ones. This genome's genes are matched to them by orthology.
Class: Cellular Processes > Cell motility

Interactions and regulation (reference wiring, genes placed by orthology)
Key: -> activation, -| inhibition, => induced expression, =| repressed expression, --- binding, -+- dissociation, ..> indirect effect, -/- lost interaction, ... state change.
UMNK88_2361 [cheA] -> UMNK88_2355 [cheY]; UMNK88_2356 [cheB] (phosphorylation)
UMNK88_2356 [cheB] -> UMNK88_5270 [tsr] group (UMNK88_5270 [tsr], UMNK88_2359 [tar], UMNK88_1820 [trg], UMNK88_2358 [tap]); UMNK88_3825 [aer] (demethylation, inhibition)
UMNK88_3825 [aer] -> the complex of UMNK88_2360 [cheW] + UMNK88_2361 [cheA]
UMNK88_5270 [tsr] group -> the complex of UMNK88_2360 [cheW] + UMNK88_2361 [cheA]
UMNK88_2355 [cheY] ..> the complex of fliN + fliM + fliG
the complex of fliN + fliM + fliG ..> the complex of UMNK88_2363 [motA] + UMNK88_264 [motB]/UMNK88_2362 [motB]
UMNK88_2357 [cheR] -> UMNK88_5270 [tsr] group; UMNK88_3825 [aer] (methylation, inhibition)
UMNK88_2354 [cheZ] -| UMNK88_2355 [cheY] (dephosphorylation)
fliN -| UMNK88_2355 [cheY] (dephosphorylation)
Maltose -> UMNK88_4888 [malE]
UMNK88_4888 [malE] -> UMNK88_2359 [tar]
UMNK88_2359 [tar] -> the complex of UMNK88_2360 [cheW] + UMNK88_2361 [cheA]
D-Ribose -> UMNK88_4563 [rbsB]
UMNK88_4563 [rbsB] -> UMNK88_1820 [trg]
UMNK88_1820 [trg] -> the complex of UMNK88_2360 [cheW] + UMNK88_2361 [cheA]
D-Galactose -> UMNK88_2695 [mglB]
UMNK88_2695 [mglB] -> UMNK88_1820 [trg]
Dipeptide -> UMNK88_4326 [dppA]
UMNK88_4326 [dppA] -> UMNK88_2358 [tap]
UMNK88_2358 [tap] -> the complex of UMNK88_2360 [cheW] + UMNK88_2361 [cheA]
Serine -> UMNK88_5270 [tsr]
UMNK88_5270 [tsr] -> the complex of UMNK88_2360 [cheW] + UMNK88_2361 [cheA]
L-Aspartate -> UMNK88_2359 [tar]

Genes
UMNK88_5270: methyl-accepting chemotaxis protein I [K05874]
UMNK88_2359: methyl-accepting chemotaxis protein II [K05875]
UMNK88_1820: methyl-accepting chemotaxis protein III [K05876]
UMNK88_2358: methyl-accepting chemotaxis protein IV [K05877]
UMNK88_3825: aerotaxis receptor protein [K03776]
UMNK88_4888: maltose-binding periplasmic protein [K10108]
UMNK88_4563: D-ribose-binding periplasmic protein [K10439]
UMNK88_2695: D-galactose-binding periplasmic protein [K10540]
UMNK88_4326: periplasmic dipeptide transport protein [K12368]
UMNK88_2361: chemotaxis protein CheA [K03407; EC 2.7.13.3]
UMNK88_2360: chemotaxis protein CheW [K03408]
UMNK88_2355: chemotaxis protein CheY [K03413]
UMNK88_2354: chemotaxis protein CheZ [K03414]
UMNK88_2356: response regulator protein [K03412; EC 3.1.1.61, 3.5.1.44]
UMNK88_2357: chemotaxis protein methyltransferase [K00575; EC 2.1.1.80]
fliG (UMNK88_2416): flagellar motor switch protein FliG [K02410]
fliM (UMNK88_2422): flagellar motor switch protein FliM [K02416]
fliN (UMNK88_2423): flagellar motor switch protein FliN [K02417]
UMNK88_2363: chemotaxis protein MotA [K02556]
UMNK88_264: lateral flagellar motor protein B LafU [K02557]
UMNK88_2362: chemotaxis protein MotB [K02557]
